887899.3 (emmamglass/ProbioticsAndWomensHealth): Phenylalanine, tyrosine and tryptophan biosynthesis
Organism: Mobiluncus holmesii ATCC 35242
16 reactions and 17 genes.
The model file names no subsystems; reactions are grouped by the subsystem or pathway that their identifiers have in BiGG, VMH, KEGG or MetaCyc, so a group may be only a fragment of its pathway.
Gene identifiers with a prefix, such as mdv:C5Q96_00430, appear to be sequence matches in KEGG and can belong to other species.

1. L-arogenate:2-oxoglutarate aminotransferase, EC 2.6.1.57, 2.6.1.78
   Pretyrosine + Oxaloacetate <=> L-Aspartate + Prephenate  (cytosol)
   Genes: mdv:C5Q96_00430

2. Prephenate Dehydratase, EC 4.2.1.51, 4.2.1.91
   H+ + Prephenate => H2O + CO2 + Phenylpyruvate  (cytosol)
   Genes: mee:DA075_26405 or pru:PRU_0284

3. Prephenate Dehydrogenase, EC 1.3.1.12
   NAD + Prephenate => NADH + CO2 + p-hydroxyphenylpyruvate  (cytosol)
   Genes: mcu:HMPREF0573_11624

4. ATP:shikimate 3-phosphotransferase, EC 2.7.1.71
   Shikimate + ATP <=> ADP + H+ + 3-phosphoshikimate  (cytosol)
   Genes: mcu:HMPREF0573_11721

5. 3-Phosphoshikimate 1-Carboxyvinyltransferase, EC 2.5.1.19
   Phosphoenolpyruvate + 3-phosphoshikimate => Phosphate + 5-O--1-Carboxyvinyl-3-phosphoshikimate  (cytosol)
   Genes: mcu:HMPREF0573_10395

6. Chorismate Synthase, EC 4.2.3.5
   5-O--1-Carboxyvinyl-3-phosphoshikimate => Phosphate + Chorismate  (cytosol)
   Genes: mcu:HMPREF0573_11722 or brv:CFK39_00005

7. Chorismate Mutase, EC 5.4.99.5
   Chorismate => Prephenate  (cytosol)
   Genes: jar:G7057_06415 or mcu:HMPREF0573_11431

8. Shikimate 5-Dehydrogenase, EC 1.1.1.25, 1.1.1.282
   NADP + Shikimate <=> 3-Dehydroshikimate + NADPH + H+  (cytosol)
   Genes: mcu:HMPREF0573_11724 or ptp:RCA23_c30470

9. 3-DEHYDROQUINATE-DEHYDRATASE-RXN, EC 4.2.1.10
   5-Dehydroquinate <=> H2O + 3-Dehydroshikimate  (cytosol)
   Genes: mcu:HMPREF0573_10230

10. L-Arogenate hydro-lyase (decarboxylating), EC 4.2.1.51, 4.2.1.91
   H+ + Pretyrosine => H2O + CO2 + L-Phenylalanine  (cytosol)
   Genes: mee:DA075_26405 or pru:PRU_0284

11. Dahpsyn-Rxn.N, EC 2.5.1.54, 4.1.2.15
   H2O + Phosphoenolpyruvate + D-Erythrose4-phosphate => Phosphate + DAHP  (cytosol)
   Genes: mcu:HMPREF0573_11798

12. 3-Dehydroquinate-Synthase-Rxn.D, EC 4.2.3.4
   DAHP => 5-Dehydroquinate + Phosphate  (cytosol)
   Genes: mcu:HMPREF0573_11721

13. ANPRT, EC 2.4.2.18
   Anthranilate + PRPP => N-5-phosphoribosyl-anthranilate + PPi + H+  (cytosol)
   Genes: daa:AKL17_1428

14. 1-(2-Carboxyphenylamino)-1-deoxy-D-ribulose-5-phosphate, EC 4.1.1.48
   1-(2-carboxyphenylamino)-1-deoxyribulose 5-phosphate + H+ => H2O + CO2 + Indoleglycerol phosphate  (cytosol)
   Genes: mcu:HMPREF0573_11661

15. (1S,2R)-1-C-(Indol-3-Yl)Glycerol 3-Phosphate D-Glyceraldehyde-3-Phosphate-Lyase, EC 4.1.2.8, 4.2.1.20
   Indoleglycerol phosphate <=> indol + Glyceraldehyde3-phosphate  (cytosol)
   Genes: mcu:HMPREF0573_10003

16. L-Serine hydro-lyase (adding indoleglycerol-phosphate), EC 4.2.1.122, 4.2.1.20
   L-Serine + indol => L-Tryptophan + H2O  (cytosol)
   Genes: mcu:HMPREF0573_10003

Genes: mcu:HMPREF0573_11722, brv:CFK39_00005, mcu:HMPREF0573_10395, mdv:C5Q96_00430, mcu:HMPREF0573_11721, mcu:HMPREF0573_10003, jar:G7057_06415, mcu:HMPREF0573_11431, mcu:HMPREF0573_11724, ptp:RCA23_c30470, mee:DA075_26405, pru:PRU_0284, mcu:HMPREF0573_11798, daa:AKL17_1428, mcu:HMPREF0573_10230, mcu:HMPREF0573_11661, mcu:HMPREF0573_11624